# Cardiolipin Biosynthesis CL(18:1(9Z)/22:6(4Z,7Z,10Z,13Z,16Z,19Z)/18:4(6Z,9Z,12Z,15Z)/20:3(11Z,14Z,17Z)) (SMP0655404)

Organism: Rattus norvegicus
Category: Metabolite Pathway / Metabolic

## Description
Cardiolipin (CL) is an important component of the inner mitochondrial membrane where it constitutes about 20% of the total lipid composition. It is essential for the optimal function of numerous enzymes that are involved in mitochondrial energy metabolism (Wikipedia). Cardiolipin biosynthesis occurs mainly in the mitochondria, but there also exists an alternative synthesis route for CDP-diacylglycerol that takes place in the endoplasmic reticulum. This second route may supplement this pathway. All membrane-localized enzymes are coloured dark green in the image. First, dihydroxyacetone phosphate (or glycerone phosphate) from glycolysis is used by the cytosolic enzyme glycerol-3-phosphate dehydrogenase [NAD(+)] to synthesize sn-glycerol 3-phosphate. Second, the mitochondrial outer membrane enzyme glycerol-3-phosphate acyltransferase esterifies an acyl-group to the sn-1 position of sn-glycerol 3-phosphate to form 1-acyl-sn-glycerol 3-phosphate (lysophosphatidic acid or LPA). Third, the enzyme 1-acyl-sn-glycerol-3-phosphate acyltransferase converts LPA into phosphatidic acid (PA or 1,2-diacyl-sn-glycerol 3-phosphate) by esterifying an acyl-group to the sn-2 position of the glycerol backbone. PA is then transferred to the inner mitochondrial membrane to continue cardiolipin synthesis. Fourth, magnesium-dependent phosphatidate cytidylyltransferase catalyzes the conversion of PA into CDP-diacylglycerol. Fifth, CDP-diacylglycerol--glycerol-3-phosphate 3-phosphatidyltransferase synthesizes phosphatidylglycerophosphate (PGP). Sixth, phosphatidylglycerophosphatase and protein-tyrosine phosphatase dephosphorylates PGP to form phosphatidylglycerol (PG). Last, cardiolipin synthase catalyzes the synthesis of cardiolipin by transferring a phosphatidyl group from a second CDP-diacylglycerol to PG. It requires a divalent metal cation cofactor.

## References
PMID 15057822, PMID 22673903, PMID 15489334, PMID 15632090